One subsystem of I48 (AGStecher/OMM12-Resource), a genome-scale metabolic model of Bacteroides caecimuris: 5 reactions and 1 gene.

- L-Serine → Pyruvate + NH3 in the cytosol. L-serine ammonia-lyase (EC 4.3.1.17, 4.2.1.13), no gene assigned. KEGG R00220, R00223; MetaNetX MNXR104339.
- L-Serine ⇌ H2O + Dehydroalanine in the cytosol. L-Serine hydro-lyase (deaminating) (EC 4.3.1.17, 4.2.1.13), no gene assigned. KEGG R00590; MetaNetX MNXR104344.
- H2O + Dehydroalanine → Pyruvate + NH3 in the cytosol. 2-Aminoacrylate aminohydrolase (EC 4.3.1.17, 4.2.1.13), no gene assigned. KEGG R08698; MetaNetX MNXR94778.
- H2O + Glycine + 5-10-Methylenetetrahydrofolate ⇌ L-Serine + Tetrahydrofolate in the cytosol. 5,10-Methylenetetrahydrofolate:glycine hydroxymethyltransferase (EC 2.1.2.1), encoded by QQR17418_1. KEGG R00945; MetaNetX MNXR100142.
- L-Serine + H4MPT → H2O + Glycine + 5,10-Methylenetetrahydromethanopterin in the cytosol. 5,10-methylenetetrahydromethanopterin:glycine hydroxymethyltransferase (EC 2.1.2.1), encoded by QQR17418_1. Closed in the default model.

Subsystem: glycine betaine degradation III